Amino sugar and nucleotide sugar metabolism in Streptococcus sp. HSISS2
Subsystem of 1316411.3 (emmamglass/PATHGENN), a genome-scale metabolic model of Streptococcus sp. HSISS2. It holds 11 reactions and 15 genes.
The model file names no subsystems; reactions are grouped by the subsystem or pathway that their identifiers have in BiGG, VMH, KEGG or MetaCyc, so a group may be only a fragment of its pathway.
Gene identifiers with a prefix, such as rmr:Rmar_0925, appear to be sequence matches in KEGG and can belong to other species.

1. chitobiose N-acetylglucosaminohydrolase (rxn15005_c), EC 3.2.1.52
   Chitobiose + H2O <-> 2 N-Acetyl-beta-D-glucosamine  (cytosol)
   Genes: rmr:Rmar_0925 or agi:FSB73_02400

2. N-Acetyl-D-glucosamine-6-phosphate amidohydrolase (rxn01484_c), EC 3.5.1.25
   N-Acetyl-D-glucosamine 6-phosphate + H2O <-> Acetate + D-Glucosamine phosphate  (cytosol)
   Genes: ste:STER_0537

3. Phosphoglucosamine Mutase (rxn32450_c), EC 5.4.2.10
   D-Glucosamine phosphate <-> D-Glucosamine1-phosphate  (cytosol)
   Genes: stl:stu1251 or stj:SALIVA_0820

4. Glucosamine-1-Phosphate N-Acetyltransferase (rxn30020_c), EC 2.3.1.157
   D-Glucosamine1-phosphate + Acetyl-CoA -> CoA + H+ + N-Acetyl-D-glucosamine1-phosphate  (cytosol)
   Genes: ssr:SALIVB_1527

5. Udp-N-Acetylglucosamine Diphosphorylase (rxn30068_c), EC 2.7.7.23
   N-Acetyl-D-glucosamine1-phosphate + UTP <-> PPi + UDP-N-acetylglucosamine  (cytosol)
   Genes: ssr:SALIVB_1527

6. Phosphoenolpyruvate:Udp-N-Acetyl-D-Glucosamine 1-Carboxyvinyl-Transferase (rxn00461_c), EC 2.5.1.7
   UDP-N-acetylglucosamine + Phosphoenolpyruvate -> UDP-N-acetylglucosamine enolpyruvate + Phosphate  (cytosol)
   Genes: ssr:SALIVB_1154 or gob:Gobs_3103 or psim:KR76_13505 or ssah:HSISS4_01465 or kqi:F1D05_32425

7. UDP-N-acetylmuramate:NADP+ oxidoreductase (rxn02285_c), EC 1.1.1.158, 1.3.1.98
   NADP + UDP-MurNAc <-> NADPH + H+ + UDP-N-acetylglucosamine enolpyruvate  (cytosol)
   Genes: strs:SSAL8618_07810

8. UDP-N-acetylmuramate:NADP+ oxidoreductase (rxn02284_c), EC 1.1.1.158, 1.3.1.98
   UDP-MurNAc + NAD <-> NADH + H+ + UDP-N-acetylglucosamine enolpyruvate  (cytosol)
   Genes: strs:SSAL8618_07810

9. UDP-N-acetyl-D-glucosamine 2-epimerase (rxn00297_c), EC 5.1.3.14
   UDP-N-acetylglucosamine <-> UDP-N-acetyl-D-mannosamine  (cytosol)
   Genes: ssr:SALIVB_1160

10. D-Glucosamine-6-Phosphate Aminohydrolase (Ketol Isomerizing) (rxn15061_c), EC 3.5.99.6
   H2O + D-Glucosamine phosphate <-> NH3 + 6-O-phosphonato-beta-D-fructofuranose  (cytosol)
   Genes: ssr:SALIVB_1549

11. Protein-N(pai)-phosphohistidine:sugar N(pai)-phosphotransferase (rxn15746_c), EC 2.7.1.69
   N-Acetylmuramate + Protein N-pros-phosphohistidine <-> 2-acetamido-3-O-[(1R)-1-carboxylatoethyl]-2-deoxy-6-O-phosphonato-beta-D-glucopyranose + Protein histidine  (cytosol)
   Genes: shu:SHYC_07375